De Novo Triacylglycerol Biosynthesis TG(21:0/a-15:0/13:0) (SMP0035549, PW036451)

Organism: Homo sapiens
Category: Metabolic

Summary
A triglyceride (TG, triacylglycerol, TAG, or triacylglyceride) is an ester derived from glycerol and three fatty acids. Triglycerides are the main constituents of body fat in humans and other animals, as well as vegetable fat. They are also present in the blood to enable the bidirectional transference of adipose fat and blood glucose from the liver, and are a major component of human skin oils. (Wikipedia) De novo biosynthesis of triglycerides is also known as the phosphatidic acid pathway, and it is mainly associated with the liver and adipose tissue. All membrane-localized enzymes are coloured dark green in the image. First, dihydroxyacetone phosphate (or glycerone phosphate) from glycolysis is used by the cytosolic enzyme glycerol-3-phosphate dehydrogenase [NAD(+)] to synthesize sn-glycerol 3-phosphate. Second, the mitochondrial outer membrane enzyme glycerol-3-phosphate acyltransferase esterifies an acyl-group to the sn-1 position of sn-glycerol 3-phosphate to form 1-acyl-sn-glycerol 3-phosphate (lysophosphatidic acid or LPA). The next three steps are localized to the endoplasmic reticulum membrane. The enzyme 1-acyl-sn-glycerol-3-phosphate acyltransferase converts LPA into phosphatidic acid (1,2-diacyl-sn-glycerol 3-phosphate) by esterifying an acyl-group to the sn-2 position of the glycerol backbone. Next, magnesium-dependent phosphatidate phosphatase catalyzes the conversion of phosphatidic acid into diacylglycerol. Last, the enzyme diacylglycerol O-acyltransferase synthesizes triacylglycerol from diacylglycerol and a fatty acyl-CoA.

Steps
1. NADH + Dihydroxyacetone phosphate + Hydrogen Ion => NAD + Glycerol 3-phosphate; catalyst: Glycerol-3-phosphate dehydrogenase [NAD(+)], cytoplasmic (GPD1)
2. Heneicosanoyl-CoA + Glycerol 3-phosphate => Coenzyme A + LPA(21:0/0:0); catalyst: Glycerol-3-phosphate acyltransferase 1, mitochondrial (GPAM)
3. Anteisopentadecanoyl-CoA + LPA(21:0/0:0) => Coenzyme A + PA(21:0/a-15:0); catalyst: 1-acyl-sn-glycerol-3-phosphate acyltransferase alpha (AGPAT1)
4. Water + PA(21:0/a-15:0) => DG(21:0/a-15:0/0:0) + Phosphate; catalyst: Phosphatidate phosphatase LPIN1 (LPIN1)
5. DG(21:0/a-15:0/0:0) + Tridecanoyl-CoA => Coenzyme A + TG(21:0/a-15:0/13:0); catalyst: Diacylglycerol O-acyltransferase 1 (DGAT1)

Linked pathways
Glycolysis via Dihydroxyacetone phosphate

Proteins
Glycerol-3-phosphate acyltransferase 1, mitochondrial (GPAM, Q9HCL2); Glycerol-3-phosphate dehydrogenase [NAD(+)], cytoplasmic (GPD1, P21695); 1-acyl-sn-glycerol-3-phosphate acyltransferase alpha (AGPAT1, Q99943); Diacylglycerol O-acyltransferase 1 (DGAT1, O75907); Phosphatidate phosphatase LPIN1 (LPIN1, Q14693)

Metabolites
Anteisopentadecanoyl-CoA; Coenzyme A; DG(21:0/a-15:0/0:0); Dihydroxyacetone phosphate; Glycerol 3-phosphate; Heneicosanoyl-CoA; Hydrogen Ion; LPA(21:0/0:0); NAD; NADH; PA(21:0/a-15:0); Phosphate; TG(21:0/a-15:0/13:0); Tridecanoyl-CoA; Water

References
PMID 18238778, PMID 21873652, PMID 16214399, PMID 8944226, PMID 24549054, PMID 7772607, PMID 14702039, PMID 17974005